One subsystem of EMBL GEMs Prevotella copri DSM 18205, a genome-scale metabolic model of Prevotella copri DSM 18205: 9 reactions and 10 genes.
The model file names no subsystems; reactions are grouped by the subsystem or pathway that their identifiers have in BiGG, VMH, KEGG or MetaCyc, so a group may be only a fragment of its pathway.

reaction | equation | compartment | EC | gene rule | PMID
Aspartate kinase | L-Aspartate + ATP <=> 4-Phospho-L-aspartate + ADP | cytosol | 2.7.2.4 | LK433_RS09045 [WP_006846458_1] or thrA [WP_006848735_1] | -
Aspartate-semialdehyde dehydrogenase | L-Aspartate 4-semialdehyde + Nicotinamide adenine dinucleotide phosphate + Phosphate <=> 4-Phospho-L-aspartate + H+ + Nicotinamide adenine dinucleotide phosphate - reduced | cytosol | 1.2.1.11 | LK433_RS05385 [WP_006848280_1] | -
L-allo-threonine dehydrogenase | L-Allo-threonine + Nicotinamide adenine dinucleotide phosphate <=> L-2-Amino-3-oxobutanoate + H+ + Nicotinamide adenine dinucleotide phosphate - reduced | cytosol | 1.1.1.381 | LK433_RS06610 [WP_006847280_1] | -
Diaminopimelate epimerase | LL-2,6-Diaminoheptanedioate <=> Meso-2,6-Diaminoheptanedioate | cytosol | 5.1.1.7 | dapF [WP_040553946_1] | -
Diaminopimelate decarboxylase | Meso-2,6-Diaminoheptanedioate + H+ => CO2 + L-Lysine | cytosol | 4.1.1.20 | lysA [WP_006846457_1] | -
Homoserine dehydrogenase (NADPH) | L-Homoserine + Nicotinamide adenine dinucleotide phosphate <=> L-Aspartate 4-semialdehyde + H+ + Nicotinamide adenine dinucleotide phosphate - reduced | cytosol | 1.1.1.3 | thrA [WP_006848735_1] | -
Dihydrodipicolinate synthase | L-Aspartate 4-semialdehyde + Pyruvate => 2,3-Dihydrodipicolinate + H+ + 2 H2O | cytosol | - | dapA [WP_006846753_1] | -
Succinyldiaminopimelate transaminase | 2-Oxoglutarate + N-Succinyl-LL-2,6-diaminoheptanedioate <=> L-Glutamate + N-Succinyl-2-L-amino-6-oxoheptanedioate | cytosol | 2.6.1.17 | LK433_RS06930 [WP_006847367_1] or LK433_RS00765 [WP_006847535_1] | -
Threonine synthase | H2O + O-Phospho-L-homoserine => Phosphate + L-Threonine | cytosol | 4.2.3.1 | thrC [WP_006848737_1] | -

Genes: LK433_RS05385, LK433_RS09045, thrA, LK433_RS06610, lysA, dapF, dapA, LK433_RS06930, LK433_RS00765, thrC

Subsystem: Threonine and Lysine Metabolism